1712665.0 (lanl/friendlyNets): Vitamin B6 metabolism
Organism: Agathobacter ruminis
7 reactions and 7 genes.
The model file names no subsystems; reactions are grouped by the subsystem or pathway that their identifiers have in BiGG, VMH, KEGG or MetaCyc, so a group may be only a fragment of its pathway.

1. NAD-dependent threonine 4-phosphate dehydrogenase, EC 1.1.1.262
   4-(Phosphonooxy)-threonine + NAD <-> 2-Amino-3-oxo-4-phosphonooxybutyrate + NADH + H+  (cytosol)
   Genes: WP_207653754.1

2. O-Phospho-4-hydroxy-L-threonine phospho-lyase (adding water), EC 4.2.3.1
   H2O + 4-(Phosphonooxy)-threonine -> 4-Hydroxy-L-threonine + Phosphate  (cytosol)
   Genes: WP_099385457.1

3. ATP:pyridoxine 5'-phosphotransferase, EC 2.7.1.-, 2.7.1.35
   Pyridoxol + ATP -> Pyridoxine phosphate + ADP + H+  (cytosol)
   Genes: WP_099386895.1

4. ATP:pyridoxal 5'-phosphotransferase, EC 2.7.1.35
   PM + ATP -> Pyridoxamine phosphate + ADP + H+  (cytosol)
   Genes: WP_099386895.1

5. O-Phospho-4-hydroxy-L-threonine:2-oxoglutarate aminotransferase, EC 2.6.1.52
   2-Oxoglutarate + 4-(Phosphonooxy)-threonine <-> 2-Oxo-3-hydroxy-4-phosphobutanoate + L-Glutamate  (cytosol)
   Genes: WP_099385313.1

6. pyridoxal-5'-phosphate phosphohydrolase, EC 3.1.3.74
   Pyridoxal phosphate + H2O -> Pyridoxal + Phosphate  (cytosol)
   Genes: WP_143248162.1 or WP_189281433.1 or WP_143248161.1

7. ATP:pyridoxal 5'-phosphotransferase, EC 2.7.1.35
   ATP + Pyridoxal -> ADP + Pyridoxal phosphate + H+  (cytosol)
   Genes: WP_099386895.1

Genes: WP_207653754.1, WP_143248162.1, WP_189281433.1, WP_143248161.1, WP_099386895.1, WP_099385457.1, WP_099385313.1